Stanieria-Cyanosphaera (paromita98/RECONSTRUCTION-OF-GENOME-SCALE-METABOLIC-MODEL): reductive TCA cycle II
Organism: Stanieria cyanosphaera
16 reactions and 4 genes.

reaction | equation | compartment | EC | gene rule | PMID
(S)-malate hydro-lyase (fumarate-forming) | L-Malate <-> H2O + Fumarate | cytosol | 4.2.1.2 | NC_019748_1_273229_274602 | -
fumarate reductase | Fumarate + Menaquinol 8 -> Succinate + Menaquinone 8 | cytosol | 1.3.5.1 | NC_019748_1_1570805_1570092 and NC_019748_1_2134632_2136218 | -
Succinate:CoA ligase (ADP-forming) | ATP + CoA + Succinate <-> Phosphate + ADP + Succinyl-CoA | cytosol | 6.2.1.5 | - | -
fumarate reductase complex (i.e. FRD, involved in anaerobic respiration, repressed in aerobic respiration) | Succinate + Ubiquinone-8 -> Fumarate + Ubiquinol-8 | cytosol | 1.3.5.1 | NC_019748_1_2134632_2136218 | -
fumarate reductase | Fumarate + 2-Demethylmenaquinol 8 -> Succinate + 2-Demethylmenaquinone 8 | cytosol | 1.3.5.1 | NC_019748_1_1570805_1570092 and NC_019748_1_2134632_2136218 | -
Succinic dehydrogenase | Succinate + Ubiquinone-6 -> Fumarate + Ubiquinol-6 | cytosol | 1.3.5.1 | NC_019748_1_2134632_2136218 | -
succinate dehydrogenase (menaquinol 7:0 proton) | Fumarate [cytosol] + mql7 [extracellular space] <-> Succinate [cytosol] + Menaquinone 7 [extracellular space] | several | 1.3.5.1 | NC_019748_1_1570805_1570092 and NC_019748_1_2134632_2136218 | -
succinate dehydrogenase (methylmenaquinol 7: 0proton) | Fumarate [cytosol] + methymenaquinol 7 [extracellular space] -> Succinate [cytosol] + methylmenaquinone 7 [extracellular space] | several | 1.3.5.1 | NC_019748_1_1570805_1570092 and NC_019748_1_2134632_2136218 | -
citrate hydroxymutase | Citrate <-> Isocitrate | cytosol | 4.2.1.3, 4.2.1.4 | NC_019748_1_3231240_3233834 | -
isocitrate hydro-lyase (cis-aconitate-forming) | Isocitrate <-> H2O + cis-Aconitate | cytosol | 4.2.1.3, 4.2.1.4 | NC_019748_1_3231240_3233834 | -
citrate hydro-lyase (cis-aconitate-forming) | Citrate <-> H2O + cis-Aconitate | cytosol | 4.2.1.3, 4.2.1.4 | NC_019748_1_3231240_3233834 | -
isocitrate hydro-lyase (cis-aconitate-forming) | D-threo-Isocitric acid <-> H2O + cis-Aconitate | cytosol | 4.2.1.3, 4.2.1.4 | NC_019748_1_3231240_3233834 | -
isocitrate hydro-lyase (cis-aconitate-forming) | D-erythro-Isocitric acid <-> H2O + cis-Aconitate | cytosol | 4.2.1.3, 4.2.1.4 | NC_019748_1_3231240_3233834 | -
Itaconate:CoA ligase (ADP-forming) | H+ + ATP + CoA + Itaconate <-> Phosphate + ADP + Itaconyl-CoA | cytosol | 6.2.1.5 | - | -
citrate hydroxymutase | Citrate <-> D-threo-Isocitric acid | cytosol | 4.2.1.3, 4.2.1.4 | NC_019748_1_3231240_3233834 | -
citrate hydroxymutase | Citrate <-> D-erythro-Isocitric acid | cytosol | 4.2.1.3, 4.2.1.4 | NC_019748_1_3231240_3233834 | -